Published model iMM1415: Purine catabolism
Organism: Mus musculus
3 reactions and 1 gene.
The model file names no subsystems; reactions are grouped by the subsystem or pathway that their identifiers have in BiGG, VMH, KEGG or MetaCyc, so a group may be only a fragment of its pathway.

reaction | equation | compartment | EC | gene rule | PMID
XAO2x: Xanthine oxidase | H2O + Hypoxanthine + O2 => Hydrogen peroxide + Xanthine | glyoxysome | 1.17.3.2 | Xdh | -
XANDp: Xanthine dehydrogenase, peroxisomal | H2O + Nicotinamide adenine dinucleotide + Xanthine => H+ + Nicotinamide adenine dinucleotide - reduced + Urate C5H4N4O3 | glyoxysome | 1.17.1.4 | Xdh | -
XAOx: Xanthine  oxidase,peroxisomal | H2O + O2 + Xanthine => Hydrogen peroxide + Urate C5H4N4O3 | glyoxysome | 1.17.3.2 | Xdh | -